One subsystem of AGORA2 Salmonella enterica subsp enterica serovar Typhi str CR0044, a genome-scale metabolic model of Salmonella enterica subsp enterica serovar Typhi str CR0044, version 2.01: 23 reactions and 22 genes.

1. Carbamoyl-Phosphate Synthase (Glutamine-Hydrolysing), EC 6.3.5.5
   2 ATP + L-glutamine + Water + Bicarbonate → 2 ADP + Carbamoyl phosphate + L-glutamate + 2 proton + hydrogenphosphate  (cytosol)
   Genes: 1176488.3.2115_1.peg or 1176488.3.3832_4.peg

2. aspartate carbamoyltransferase, EC 2.1.3.2
   L-aspartate + Carbamoyl phosphate → N-Carbamoyl-L-aspartate + proton + hydrogenphosphate  (cytosol)
   Genes: 1176488.3.4782_5.peg

3. Dihydroorotase, EC 3.5.2.3
   (S)-dihydroorotate + Water ⇌ N-Carbamoyl-L-aspartate + proton  (cytosol)
   Genes: 1176488.3.1498_6.peg

4. CTP Synthase (Glutamine), EC 6.3.4.2
   ATP + L-glutamine + Water + UTP → ADP + CTP + L-glutamate + 2 proton + hydrogenphosphate  (cytosol)
   Genes: 1176488.3.2642_19.peg

5. dihydoorotic acid dehydrogenase (quinone8), EC 1.3.5.2
   (S)-dihydroorotate + Ubiquinone-8 → Orotate + Ubiquinol-8  (cytosol)
   Genes: 1176488.3.737_12.peg

6. Orotidine-5-phosphate pyrophosphate phosphoribosyltransferase, EC 2.4.2.10
   Orotate + 5-Phospho-alpha-D-ribose 1-diphosphate → Orotidine 5-phosphate + Diphosphate  (cytosol)
   Genes: 1176488.3.85_13.peg

7. Orotidine-5-Phosphate Decarboxylase, EC 4.1.1.23
   proton + Orotidine 5-phosphate → Carbon dioxide + UMP  (cytosol)
   Genes: 1176488.3.2950_14.peg

8. dihydroorotic acid (menaquinone-8), EC 1.3.5.2
   (S)-dihydroorotate + Menaquinone 8 → Menaquinol 8 + Orotate  (cytosol)
   Genes: 1176488.3.737_12.peg

9. Uridine Kinase (ATP:Uridine), EC 2.7.1.213, 2.7.1.48
   ATP + Uridine → ADP + proton + UMP  (cytosol)
   Genes: Y3Y_RS0117270 or WP_000132082.1 or (WP_001763972.1 or Y3Y_RS0112730)

10. cytidine kinase (dCTP:Cytidine), EC 2.7.1.48
   Cytidine + dCTP → CMP + dCDP + proton  (cytosol)
   Genes: Y3Y_RS0117270 or (WP_001763972.1 or Y3Y_RS0112730)

11. cytidine kinase (dUTP:Cytidine), EC 2.7.1.48
   Cytidine + dUTP → CMP + dUDP + proton  (cytosol)
   Genes: Y3Y_RS0117270 or (Y3Y_RS0112730 or WP_001763972.1)

12. cytidine kinase (dATP:Cytidine), EC 2.7.1.48
   Cytidine + dATP → CMP + dADP + proton  (cytosol)
   Genes: Y3Y_RS0117270 or (Y3Y_RS0112730 or WP_001763972.1)

13. cytidine kinase (dGTP:Cytidine), EC 2.7.1.48
   Cytidine + dGTP → CMP + dGDP + proton  (cytosol)
   Genes: Y3Y_RS0117270 or (WP_001763972.1 or Y3Y_RS0112730)

14. cytidine kinase (dTTP:Cytidine), EC 2.7.1.48
   Cytidine + dTTP → CMP + dTDP + proton  (cytosol)
   Genes: Y3Y_RS0117270 or (WP_001763972.1 or Y3Y_RS0112730)

15. uridine kinase (GTP:Uridine), EC 2.7.1.48
   GTP + Uridine → GDP + proton + UMP  (cytosol)
   Genes: Y3Y_RS0117270 or WP_000132082.1 or (WP_001763972.1 or Y3Y_RS0112730)

16. uridine kinase (ITP:Uridine), EC 2.7.1.48
   ITP(3-) + Uridine → proton + IDP(3-) + UMP  (cytosol)
   Genes: Y3Y_RS0117270 or WP_000132082.1 or (WP_001763972.1 or Y3Y_RS0112730)

17. uridine kinase (UTP:Uridine), EC 2.7.1.48
   Uridine + UTP → proton + UDP + UMP  (cytosol)
   Genes: Y3Y_RS0117270 or (WP_001763972.1 or Y3Y_RS0112730)

18. uridine kinase (dCTP:Uridine), EC 2.7.1.48
   dCTP + Uridine → dCDP + proton + UMP  (cytosol)
   Genes: Y3Y_RS0117270 or (Y3Y_RS0112730 or WP_001763972.1)

19. uridine kinase (dUTP:Uridine), EC 2.7.1.48
   dUTP + Uridine → dUDP + proton + UMP  (cytosol)
   Genes: Y3Y_RS0117270 or (Y3Y_RS0112730 or WP_001763972.1)

20. uridine kinase (dATP:Uridine), EC 2.7.1.48
   dATP + Uridine → dADP + proton + UMP  (cytosol)
   Genes: Y3Y_RS0117270 or (WP_001763972.1 or Y3Y_RS0112730)

21. uridine kinase (dGTP:Uridine), EC 2.7.1.48
   dGTP + Uridine → dGDP + proton + UMP  (cytosol)
   Genes: Y3Y_RS0117270 or (Y3Y_RS0112730 or WP_001763972.1)

22. uridine kinase (dTTP:Uridine), EC 2.7.1.48
   dTTP + Uridine → dTDP + proton + UMP  (cytosol)
   Genes: Y3Y_RS0117270 or (Y3Y_RS0112730 or WP_001763972.1)

23. yUMP synthetase, EC 4.2.1.70
   alpha-D-Ribose 5-phosphate + uracil ⇌ Water + Pseudouridine 5-phosphate  (cytosol)
   Genes: (Y3Y_RS0119485 and Y3Y_RS0113490) or ((Y3Y_RS0116145 or WP_000846324.1) and Y3Y_RS0120210 and Y3Y_RS0106370 and Y3Y_RS0114320 and (WP_000079130.1 or Y3Y_RS0101945) and Y3Y_RS0104540)

Subsystem: Pyrimidine synthesis